Fatty acid synthesis in Helicobacter pylori HLJHP193
Subsystem of AGORA2 Helicobacter pylori HLJHP193, a genome-scale metabolic model of Helicobacter pylori HLJHP193, version 2.01. It holds 99 reactions and 6 genes.
Reactions are grouped by the subsystem they have in other AGORA2 strains.

1. 2-methylpropionyl-ACPmalonyl-[acyl-carrier-protein] C-acyltransferase (decarboxylating) (3OAS2M3), EC 2.3.1.41
   2-methylpropionyl-ACP,isobutyryl-ACP + H+ + Malonyl-[acyl-carrier protein] → 4-methyl-3-oxo-pentanoyl-ACP + acyl carrier protein + CO2  (cytoplasm)
   Genes: B429_RS0101010 and B429_RS0104010
   MetaNetX MNXR47568

2. 4-methyl-3-oxo-pentanoyl-ACPNADP+ oxidoreductase (3OAR4M5), EC 1.1.1.100
   4-methyl-3-oxo-pentanoyl-ACP + H+ + NADPH ⇌ 4-methyl-3-hydroxy-pentanoyl-ACP + NADP+  (cytoplasm)
   Genes: B429_RS0102220 or B429_RS0104000
   MetaNetX MNXR27684

3. 3-methylbutanoyl-ACPmalonyl-[acyl-carrier-protein] C-acyltransferase (decarboxylating) (3OAS3M4), EC 2.3.1.41
   3-methylbutanoyl-ACP,isovaleryl-ACP + H+ + Malonyl-[acyl-carrier protein] → 5-methyl-3-oxo-hexanoyl-ACP + acyl carrier protein + CO2  (cytoplasm)
   Genes: B429_RS0101010 and B429_RS0104010
   MetaNetX MNXR47561

4. 5-methyl-3-oxo-hexanoyl-ACPNADP+ oxidoreductase (3OAR5M6), EC 1.1.1.100
   5-methyl-3-oxo-hexanoyl-ACP + H+ + NADPH ⇌ 5-methyl-3-hydroxy-hexanoyl-ACP + NADP+  (cytoplasm)
   Genes: B429_RS0104000 or B429_RS0102220
   MetaNetX MNXR27659

5. 5-methyl-3-hydroxy-hexanoyl-ACP hydro-lyase (3HAD5M6), EC 4.2.1.59
   5-methyl-3-hydroxy-hexanoyl-ACP → 5-methyl-trans-hex-2-enoyl-ACP + H2O  (cytoplasm)
   MetaNetX MNXR27660

6. 5-methyl-trans-hex-2-enoyl-ACPNAD+ oxidoreductase (A-specific) (EAR5M6x), EC 1.3.1.9
   5-methyl-trans-hex-2-enoyl-ACP + H+ + NADH → 5-methyl-hexanoyl-ACP + NAD+  (cytoplasm)
   Genes: B429_RS0100975
   MetaNetX MNXR27713

7. 5-methyl-hexanoyl-ACPmalonyl-[acyl-carrier-protein] C-acyltransferase (decarboxylating) (3OAS5M6), EC 2.3.1.41
   5-methyl-hexanoyl-ACP + H+ + Malonyl-[acyl-carrier protein] → 7-methyl-3-oxo-octanoyl-ACP + acyl carrier protein + CO2  (cytoplasm)
   Genes: B429_RS0101010 and B429_RS0104010
   MetaNetX MNXR47562

8. 7-methyl-3-oxo-octanoyl-ACPNADP+ oxidoreductase (3OAR7M8), EC 1.1.1.100
   7-methyl-3-oxo-octanoyl-ACP + H+ + NADPH ⇌ 7-methyl-3-hydroxy-octanoyl-ACP + NADP+  (cytoplasm)
   Genes: B429_RS0102220 or B429_RS0104000
   MetaNetX MNXR27663

9. 7-methyl-3-hydroxy-octanoyl-ACP hydro-lyase (3HAD7M8), EC 4.2.1.59
   7-methyl-3-hydroxy-octanoyl-ACP → 7-methyl-trans-oct-2-enoyl-ACP + H2O  (cytoplasm)
   MetaNetX MNXR27664

10. 7-methyl-trans-oct-2-enoyl-ACPNAD+ oxidoreductase (A-specific) (EAR7M8x), EC 1.3.1.9
   7-methyl-trans-oct-2-enoyl-ACP + H+ + NADH → 7-methyl-octanoyl-ACP + NAD+  (cytoplasm)
   Genes: B429_RS0100975
   MetaNetX MNXR27714

11. 7-methyl-octanoyl-ACPmalonyl-[acyl-carrier-protein] C-acyltransferase (decarboxylating) (3OAS7M8), EC 2.3.1.41
   7-methyl-octanoyl-ACP + H+ + Malonyl-[acyl-carrier protein] → 9-methyl-3-oxo-decanoyl-ACP + acyl carrier protein + CO2  (cytoplasm)
   Genes: B429_RS0101010 and B429_RS0104010
   MetaNetX MNXR47563

12. 9-methyl-3-oxo-decanoyl-ACPNADP+ oxidoreductase (3OAR9M10), EC 1.1.1.100
   9-methyl-3-oxo-decanoyl-ACP + H+ + NADPH ⇌ 9-methyl-3-hydroxy-decanoyl-ACP + NADP+  (cytoplasm)
   Genes: B429_RS0102220 or B429_RS0104000
   MetaNetX MNXR27667

13. 9-methyl-3-hydroxy-decanoyl-ACP hydro-lyase (3HAD9M10), EC 4.2.1.59
   9-methyl-3-hydroxy-decanoyl-ACP → 9-methyl-trans-dec-2-enoyl-ACP + H2O  (cytoplasm)
   MetaNetX MNXR27668

14. 9-methyl-trans-dec-2-enoyl-ACPNAD+ oxidoreductase (A-specific) (EAR9M10x), EC 1.3.1.9
   9-methyl-trans-dec-2-enoyl-ACP + H+ + NADH → 9-methyl-decanoyl-ACP + NAD+  (cytoplasm)
   Genes: B429_RS0100975
   MetaNetX MNXR27715

15. 9-methyl-decanoyl-ACPmalonyl-[acyl-carrier-protein] C-acyltransferase (decarboxylating) (3OAS9M10), EC 2.3.1.41
   9-methyl-decanoyl-ACP + H+ + Malonyl-[acyl-carrier protein] → 11-methyl-3-oxo-dodecanoyl-ACP + acyl carrier protein + CO2  (cytoplasm)
   Genes: B429_RS0101010 and B429_RS0104010
   MetaNetX MNXR47564

16. 11-methyl-3-oxo-dodecanoyl-ACPNADP+ oxidoreductase (3OAR11M12), EC 1.1.1.100
   11-methyl-3-oxo-dodecanoyl-ACP + H+ + NADPH ⇌ 11-methyl-3-hydroxy-dodecanoyl-ACP + NADP+  (cytoplasm)
   Genes: B429_RS0102220 or B429_RS0104000
   MetaNetX MNXR27671

17. 11-methyl-3-hydroxy-dodecanoyl-ACP hydro-lyase (3HAD11M12), EC 4.2.1.59
   11-methyl-3-hydroxy-dodecanoyl-ACP → 11-methyl-trans-dodec-2-enoyl-ACP + H2O  (cytoplasm)
   MetaNetX MNXR27672

18. 11-methyl-trans-dodec-2-enoyl-ACPNAD+ oxidoreductase (A-specific) (EAR11M12x), EC 1.3.1.9
   11-methyl-trans-dodec-2-enoyl-ACP + H+ + NADH → 11-methyl-dodecanoyl-ACP + NAD+  (cytoplasm)
   Genes: B429_RS0100975
   MetaNetX MNXR27716

19. 11-methyl-dodecanoyl-ACPmalonyl-[acyl-carrier-protein] C-acyltransferase (decarboxylating) (3OAS11M12), EC 2.3.1.41
   11-methyl-dodecanoyl-ACP + H+ + Malonyl-[acyl-carrier protein] → 13-methyl-3-oxo-tetra-decanoyl-ACP + acyl carrier protein + CO2  (cytoplasm)
   Genes: B429_RS0104010 and B429_RS0101010
   MetaNetX MNXR47565

20. 13-methyl-3-oxo-tetra-decanoyl-ACPNADP+ oxidoreductase (3OAR13M14), EC 1.1.1.100
   13-methyl-3-oxo-tetra-decanoyl-ACP + H+ + NADPH ⇌ 13-methyl-3-hydroxy-tetra-decanoyl-ACP + NADP+  (cytoplasm)
   Genes: B429_RS0102220 or B429_RS0104000
   MetaNetX MNXR27675

21. 13-methyl-3-hydroxy-tetra-decanoyl-ACP hydro-lyase (3HAD13M14), EC 4.2.1.59
   13-methyl-3-hydroxy-tetra-decanoyl-ACP → 13-methyl-trans-tetra-dec-2-enoyl-ACP + H2O  (cytoplasm)
   MetaNetX MNXR27676

22. 13-methyl-trans-tetra-dec-2-enoyl-ACPNAD+ oxidoreductase (A-specific) (EAR13M14x), EC 1.3.1.9
   13-methyl-trans-tetra-dec-2-enoyl-ACP + H+ + NADH → 13-methyl-tetra-decanoyl-ACP + NAD+  (cytoplasm)
   Genes: B429_RS0100975
   MetaNetX MNXR27717

23. 13-methyl-tetra-decanoyl-ACPmalonyl-[acyl-carrier-protein] C-acyltransferase (decarboxylating) (3OAS13M14), EC 2.3.1.41
   13-methyl-tetra-decanoyl-ACP + H+ + Malonyl-[acyl-carrier protein] → 15-methyl-3-oxo-hexa-decanoyl-ACP + acyl carrier protein + CO2  (cytoplasm)
   Genes: B429_RS0104010 and B429_RS0101010
   MetaNetX MNXR47566

24. 15-methyl-3-oxo-hexa-decanoyl-ACPNADP+ oxidoreductase (3OAR15M16), EC 1.1.1.100
   15-methyl-3-oxo-hexa-decanoyl-ACP + H+ + NADPH ⇌ 15-methyl-3-hydroxy-hexa-decanoyl-ACP + NADP+  (cytoplasm)
   Genes: B429_RS0104000 or B429_RS0102220
   MetaNetX MNXR27679

25. 15-methyl-3-hydroxy-hexa-decanoyl-ACP hydro-lyase (3HAD15M16), EC 4.2.1.59
   15-methyl-3-hydroxy-hexa-decanoyl-ACP → 15-methyl-trans-hexa-dec-2-enoyl-ACP + H2O  (cytoplasm)
   MetaNetX MNXR27680

26. 15-methyl-trans-hexa-dec-2-enoyl-ACPNAD+ oxidoreductase (A-specific) (EAR15M16x), EC 1.3.1.9
   15-methyl-trans-hexa-dec-2-enoyl-ACP + H+ + NADH → 15-methyl-hexa-decanoyl-ACP + NAD+  (cytoplasm)
   Genes: B429_RS0100975
   MetaNetX MNXR27718

27. 4-methyl-3-oxo-hexanoyl-ACPmalonyl-[acyl-carrier-protein] C-acyltransferase (decarboxylating) (3OAS4M3O6), EC 2.3.1.41
   2-methylbutanoyl-ACP,2-methylbutyryl-ACP + H+ + Malonyl-[acyl-carrier protein] → 4-methyl-3-oxo-hexanoyl-ACP + acyl carrier protein + CO2  (cytoplasm)
   Genes: B429_RS0104010 and B429_RS0101010
   MetaNetX MNXR47554

28. 4-methyl-3-oxo-hexanoyl-ACPNADP+ oxidoreductase (3OAR4M6), EC 1.1.1.100
   4-methyl-3-oxo-hexanoyl-ACP + H+ + NADPH ⇌ 4-methyl-3-hydroxy-hexanoyl-ACP + NADP+  (cytoplasm)
   Genes: B429_RS0102220 or B429_RS0104000
   MetaNetX MNXR27634

29. 4-methyl-3-hydroxy-hexanoyl-ACP hydro-lyase (3HAD4M6), EC 4.2.1.59
   4-methyl-3-hydroxy-hexanoyl-ACP → 4-methyl-trans-hex-2-enoyl-ACP + H2O  (cytoplasm)
   MetaNetX MNXR27635

30. 4-methyl-trans-hex-2-enoyl-ACPNAD+ oxidoreductase (A-specific) (EAR4M6x), EC 1.3.1.9
   4-methyl-trans-hex-2-enoyl-ACP + H+ + NADH → 4-methyl-hexanoyl-ACP + NAD+  (cytoplasm)
   Genes: B429_RS0100975
   MetaNetX MNXR27707

31. 4-methyl-hexanoyl-ACPmalonyl-[acyl-carrier-protein] C-acyltransferase (decarboxylating) (3OAS4M6), EC 2.3.1.41
   4-methyl-hexanoyl-ACP + H+ + Malonyl-[acyl-carrier protein] → 6-methyl-3-oxo-octanoyl-ACP + acyl carrier protein + CO2  (cytoplasm)
   Genes: B429_RS0101010 and B429_RS0104010
   MetaNetX MNXR47555

32. 6-methyl-3-oxo-octanoyl-ACPNADP+ oxidoreductase (3OAR6M8), EC 1.1.1.100
   6-methyl-3-oxo-octanoyl-ACP + H+ + NADPH ⇌ 6-methyl-3-hydroxy-octanoyl-ACP + NADP+  (cytoplasm)
   Genes: B429_RS0104000 or B429_RS0102220
   MetaNetX MNXR27638

33. 6-methyl-3-hydroxy-octanoyl-ACP hydro-lyase (3HAD6M8), EC 4.2.1.59
   6-methyl-3-hydroxy-octanoyl-ACP → 6-methyl-trans-oct-2-enoyl-ACP + H2O  (cytoplasm)
   MetaNetX MNXR27639

34. 6-methyl-trans-oct-2-enoyl-ACPNAD+ oxidoreductase (A-specific) (EAR6M8x), EC 1.3.1.9
   6-methyl-trans-oct-2-enoyl-ACP + H+ + NADH → 6-methyl-octanoyl-ACP + NAD+  (cytoplasm)
   Genes: B429_RS0100975
   MetaNetX MNXR27708

35. 6-methyl-octanoyl-ACPmalonyl-[acyl-carrier-protein] C-acyltransferase (decarboxylating) (3OAS6M8), EC 2.3.1.41
   6-methyl-octanoyl-ACP + H+ + Malonyl-[acyl-carrier protein] → 8-methyl-3-oxo-decanoyl-ACP + acyl carrier protein + CO2  (cytoplasm)
   Genes: B429_RS0101010 and B429_RS0104010
   MetaNetX MNXR47556

36. 8-methyl-3-oxo-decanoyl-ACPNADP+ oxidoreductase (3OAR8M10), EC 1.1.1.100
   8-methyl-3-oxo-decanoyl-ACP + H+ + NADPH ⇌ 8-methyl-3-hydroxy-decanoyl-ACP + NADP+  (cytoplasm)
   Genes: B429_RS0102220 or B429_RS0104000
   MetaNetX MNXR27642

37. 8-methyl-3-hydroxy-decanoyl-ACP hydro-lyase (3HAD8M10), EC 4.2.1.59
   8-methyl-3-hydroxy-decanoyl-ACP → 8-methyl-trans-dec-2-enoyl-ACP + H2O  (cytoplasm)
   MetaNetX MNXR27643

38. 8-methyl-trans-dec-2-enoyl-ACPNAD+ oxidoreductase (A-specific) (EAR8M10x), EC 1.3.1.9
   8-methyl-trans-dec-2-enoyl-ACP + H+ + NADH → 8-methyl-decanoyl-ACP + NAD+  (cytoplasm)
   Genes: B429_RS0100975
   MetaNetX MNXR27709

39. 8-methyl-decanoyl-ACPmalonyl-[acyl-carrier-protein] C-acyltransferase (decarboxylating) (3OAS8M10), EC 2.3.1.41
   8-methyl-decanoyl-ACP + H+ + Malonyl-[acyl-carrier protein] → 10-methyl-3-oxo-dodecanoyl-ACP + acyl carrier protein + CO2  (cytoplasm)
   Genes: B429_RS0104010 and B429_RS0101010
   MetaNetX MNXR47557

40. 10-methyl-3-oxo-dodecanoyl-ACPNADP+ oxidoreductase (3OAR10M12), EC 1.1.1.100
   10-methyl-3-oxo-dodecanoyl-ACP + H+ + NADPH ⇌ 10-methyl-3-hydroxy-dodecanoyl-ACP + NADP+  (cytoplasm)
   Genes: B429_RS0102220 or B429_RS0104000
   MetaNetX MNXR27646

41. 10-methyl-3-hydroxy-dodecanoyl-ACP hydro-lyase (3HAD10M12), EC 4.2.1.59
   10-methyl-3-hydroxy-dodecanoyl-ACP → 10-methyl-trans-dodec-2-enoyl-ACP + H2O  (cytoplasm)
   MetaNetX MNXR27647

42. 10-methyl-trans-dodec-2-enoyl-ACPNAD+ oxidoreductase (A-specific) (EAR10M12x), EC 1.3.1.9
   10-methyl-trans-dodec-2-enoyl-ACP + H+ + NADH → 10-methyl-dodecanoyl-ACP + NAD+  (cytoplasm)
   Genes: B429_RS0100975
   MetaNetX MNXR27710

43. 10-methyl-dodecanoyl-ACPmalonyl-[acyl-carrier-protein] C-acyltransferase (decarboxylating) (3OAS10M12), EC 2.3.1.41
   10-methyl-dodecanoyl-ACP + H+ + Malonyl-[acyl-carrier protein] → 12-methyl-3-oxo-tetra-decanoyl-ACP + acyl carrier protein + CO2  (cytoplasm)
   Genes: B429_RS0104010 and B429_RS0101010
   MetaNetX MNXR47558

44. 12-methyl-3-oxo-tetra-decanoyl-ACPNADP+ oxidoreductase (3OAR12M14), EC 1.1.1.100
   12-methyl-3-oxo-tetra-decanoyl-ACP + H+ + NADPH ⇌ 12-methyl-3-hydroxy-tetra-decanoyl-ACP + NADP+  (cytoplasm)
   Genes: B429_RS0104000 or B429_RS0102220
   MetaNetX MNXR27650

45. 12-methyl-3-hydroxy-tetra-decanoyl-ACP hydro-lyase (3HAD12M14), EC 4.2.1.59
   12-methyl-3-hydroxy-tetra-decanoyl-ACP → 12-methyl-trans-tetra-dec-2-enoyl-ACP + H2O  (cytoplasm)
   MetaNetX MNXR27651

46. 12-methyl-trans-tetra-dec-2-enoyl-ACPNAD+ oxidoreductase (A-specific) (EAR12M14x), EC 1.3.1.9
   12-methyl-trans-tetra-dec-2-enoyl-ACP + H+ + NADH → 12-methyl-tetra-decanoyl-ACP + NAD+  (cytoplasm)
   Genes: B429_RS0100975
   MetaNetX MNXR27711

47. 12-methyl-tetra-decanoyl-ACPmalonyl-[acyl-carrier-protein] C-acyltransferase (decarboxylating) (3OAS12M14), EC 2.3.1.41
   12-methyl-tetra-decanoyl-ACP + H+ + Malonyl-[acyl-carrier protein] → 14-methyl-3-oxo-hexa-decanoyl-ACP + acyl carrier protein + CO2  (cytoplasm)
   Genes: B429_RS0104010 and B429_RS0101010
   MetaNetX MNXR47559

48. 14-methyl-3-oxo-hexa-decanoyl-ACPNADP+ oxidoreductase (3OAR14M16), EC 1.1.1.100
   14-methyl-3-oxo-hexa-decanoyl-ACP + H+ + NADPH ⇌ 14-methyl-3-hydroxy-hexa-decanoyl-ACP + NADP+  (cytoplasm)
   Genes: B429_RS0104000 or B429_RS0102220
   MetaNetX MNXR27654

49. 14-methyl-3-hydroxy-hexa-decanoyl-ACP hydro-lyase (3HAD14M16), EC 4.2.1.59
   14-methyl-3-hydroxy-hexa-decanoyl-ACP → 14-methyl-trans-hexa-dec-2-enoyl-ACP + H2O  (cytoplasm)
   MetaNetX MNXR27655

50. 14-methyl-trans-hexa-dec-2-enoyl-ACPNAD+ oxidoreductase (A-specific) (EAR14M16x), EC 1.3.1.9
   14-methyl-trans-hexa-dec-2-enoyl-ACP + H+ + NADH → 14-methyl-hexa-decanoyl-ACP + NAD+  (cytoplasm)
   Genes: B429_RS0100975
   MetaNetX MNXR27712

51. 10-methyl-trans-undec-2-enoyl-ACPNAD+ oxidoreductase (A-specific) (EAR10M11x), EC 1.3.1.9
   10-methyl-trans-undec-2-enoyl-ACP + H+ + NADH → 10-methyl-undecanoyl-ACP + NAD+  (cytoplasm)
   Genes: B429_RS0100975
   MetaNetX MNXR27722

52. 10-methyl-undecanoyl-ACPmalonyl-[acyl-carrier-protein] C-acyltransferase (decarboxylating) (3OAS10M11), EC 2.3.1.41
   10-methyl-undecanoyl-ACP + H+ + Malonyl-[acyl-carrier protein] → 12-methyl-3-oxo-tridecanoyl-ACP + acyl carrier protein + CO2  (cytoplasm)
   Genes: B429_RS0101010 and B429_RS0104010
   MetaNetX MNXR47572

53. 12-methyl-3-oxo-tridecanoyl-ACPNADP+ oxidoreductase (3OAR12M13), EC 1.1.1.100
   12-methyl-3-oxo-tridecanoyl-ACP + H+ + NADPH ⇌ 12-methyl-3-hydroxy-tridecanoyl-ACP + NADP+  (cytoplasm)
   Genes: B429_RS0102220 or B429_RS0104000
   MetaNetX MNXR27700

54. 12-methyl-trans-tridec-2-enoyl-ACPNAD+ oxidoreductase (A-specific) (EAR12M13x), EC 1.3.1.9
   12-methyl-trans-tridec-2-enoyl-ACP + H+ + NADH → 12-methyl-tridecanoyl-ACP + NAD+  (cytoplasm)
   Genes: B429_RS0100975
   MetaNetX MNXR27723

55. 12-methyl-tridecanoyl-ACPmalonyl-[acyl-carrier-protein] C-acyltransferase (decarboxylating) (3OAS12M13), EC 2.3.1.41
   12-methyl-tridecanoyl-ACP + H+ + Malonyl-[acyl-carrier protein] → 14-methyl-3-oxo-pentadecanoyl-ACP + acyl carrier protein + CO2  (cytoplasm)
   Genes: B429_RS0104010 and B429_RS0101010
   MetaNetX MNXR47573

56. 14-methyl-3-oxo-pentadecanoyl-ACPNADP+ oxidoreductase (3OAR14M15), EC 1.1.1.100
   14-methyl-3-oxo-pentadecanoyl-ACP + H+ + NADPH ⇌ 14-methyl-3-hydroxy-pentadecanoyl-ACP + NADP+  (cytoplasm)
   Genes: B429_RS0104000 or B429_RS0102220
   MetaNetX MNXR27704

57. 14-methyl-trans-pentadec-2-enoyl-ACPNAD+ oxidoreductase (A-specific) (EAR14M15x), EC 1.3.1.9
   14-methyl-trans-pentadec-2-enoyl-ACP + H+ + NADH → 14-methyl-pentadecanoyl-ACP + NAD+  (cytoplasm)
   Genes: B429_RS0100975
   MetaNetX MNXR27724

58. 4-methyl-trans-pent-2-enoyl-ACPNAD+ oxidoreductase (A-specific) (EAR4M5x), EC 1.3.1.9
   4-methyl-trans-pent-2-enoyl-ACP + H+ + NADH → 4-methyl-pentanoyl-ACP + NAD+  (cytoplasm)
   Genes: B429_RS0100975
   MetaNetX MNXR27719

59. 4-methyl-pentanoyl-ACPmalonyl-[acyl-carrier-protein] C-acyltransferase (decarboxylating) (3OAS4M5), EC 2.3.1.41
   4-methyl-pentanoyl-ACP + H+ + Malonyl-[acyl-carrier protein] → 6-methyl-3-oxo-heptanoyl-ACP + acyl carrier protein + CO2  (cytoplasm)
   Genes: B429_RS0101010 and B429_RS0104010
   MetaNetX MNXR47569

60. 6-methyl-3-oxo-heptanoyl-ACPNADP+ oxidoreductase (3OAR6M7), EC 1.1.1.100
   6-methyl-3-oxo-heptanoyl-ACP + H+ + NADPH ⇌ 6-methyl-3-hydroxy-heptanoyl-ACP + NADP+  (cytoplasm)
   Genes: B429_RS0102220 or B429_RS0104000
   MetaNetX MNXR27688

61. 6-methyl-trans-hept-2-enoyl-ACPNAD+ oxidoreductase (A-specific) (EAR6M7x), EC 1.3.1.9
   6-methyl-trans-hept-2-enoyl-ACP + H+ + NADH → 6-methyl-heptanoyl-ACP + NAD+  (cytoplasm)
   Genes: B429_RS0100975
   MetaNetX MNXR27720

62. 6-methyl-heptanoyl-ACPmalonyl-[acyl-carrier-protein] C-acyltransferase (decarboxylating) (3OAS6M7), EC 2.3.1.41
   6-methyl-heptanoyl-ACP + H+ + Malonyl-[acyl-carrier protein] → 8-methyl-3-oxo-nonanoyl-ACP + acyl carrier protein + CO2  (cytoplasm)
   Genes: B429_RS0104010 and B429_RS0101010
   MetaNetX MNXR47570

63. 8-methyl-3-oxo-nonanoyl-ACPNADP+ oxidoreductase (3OAR8M9), EC 1.1.1.100
   8-methyl-3-oxo-nonanoyl-ACP + H+ + NADPH ⇌ 8-methyl-3-hydroxy-nonanoyl-ACP + NADP+  (cytoplasm)
   Genes: B429_RS0102220 or B429_RS0104000
   MetaNetX MNXR27692

64. 8-methyl-trans-non-2-enoyl-ACPNAD+ oxidoreductase (A-specific) (EAR8M9x), EC 1.3.1.9
   8-methyl-trans-non-2-enoyl-ACP + H+ + NADH → 8-methyl-nonanoyl-ACP + NAD+  (cytoplasm)
   Genes: B429_RS0100975
   MetaNetX MNXR27721

65. 8-methyl-nonanoyl-ACPmalonyl-[acyl-carrier-protein] C-acyltransferase (decarboxylating) (3OAS8M9), EC 2.3.1.41
   8-methyl-nonanoyl-ACP + H+ + Malonyl-[acyl-carrier protein] → 10-methyl-3-oxo-undecanoyl-ACP + acyl carrier protein + CO2  (cytoplasm)
   Genes: B429_RS0104010 and B429_RS0101010
   MetaNetX MNXR47571

66. 10-methyl-3-oxo-undecanoyl-ACPNADP+ oxidoreductase (3OAR10M11), EC 1.1.1.100
   10-methyl-3-oxo-undecanoyl-ACP + H+ + NADPH ⇌ 10-methyl-3-hydroxy-undecanoyl-ACP + NADP+  (cytoplasm)
   Genes: B429_RS0104000 or B429_RS0102220
   MetaNetX MNXR27696

67. beta-ketoacyl-ACP synthase (KAS14), EC 2.3.1.41
   Acetyl-ACP + H+ + Malonyl-[acyl-carrier protein] → acyl carrier protein + Acetoacetyl-ACP + CO2  (cytoplasm)
   Genes: B429_RS0101010 and B429_RS0104010
   MetaNetX MNXR83172

68. 3-oxoacyl-[acyl-carrier-protein] reductase (n-C4:0) (3OAR40), EC 1.1.1.100
   Acetoacetyl-ACP + H+ + NADPH ⇌ (3R)-3-Hydroxyacyl-[acyl-carrier protein] + NADP+  (cytoplasm)
   Genes: B429_RS0102220 or B429_RS0104000 or WP_017280509.1
   MetaNetX MNXR74285

69. 3-hydroxyacyl-[acyl-carrier-protein] dehydratase (n-C4:0) (3HAD40), EC 4.2.1.59
   (3R)-3-Hydroxyacyl-[acyl-carrier protein] → But-2-enoyl-[acyl-carrier protein] + H2O  (cytoplasm)
   MetaNetX MNXR71008

70. enoyl-[acyl-carrier-protein] reductase (NADH) (n-C4:0) (EAR40x), EC 1.3.1.9
   But-2-enoyl-[acyl-carrier protein] + H+ + NADH → Butyryl-ACP (n-C4:0ACP) + NAD+  (cytoplasm)
   Genes: B429_RS0100975

71. 3-oxoacyl-[acyl-carrier-protein] synthase (n-C6:0) (3OAS60), EC 2.3.1.41
   Butyryl-ACP (n-C4:0ACP) + H+ + Malonyl-[acyl-carrier protein] → 3-Oxohexanoyl-[acyl-carrier protein] + acyl carrier protein + CO2  (cytoplasm)
   Genes: B429_RS0101010 and B429_RS0104010
   MetaNetX MNXR81385

72. 3-oxoacyl-[acyl-carrier-protein] reductase (n-C6:0) (3OAR60), EC 1.1.1.100
   3-Oxohexanoyl-[acyl-carrier protein] + H+ + NADPH ⇌ (R)-3-Hydroxyhexanoyl-[acyl-carrier protein] + NADP+  (cytoplasm)
   Genes: B429_RS0102220 or B429_RS0104000 or WP_017280509.1
   MetaNetX MNXR68190

73. 3-hydroxyacyl-[acyl-carrier-protein] dehydratase (n-C6:0) (3HAD60), EC 4.2.1.59
   (R)-3-Hydroxyhexanoyl-[acyl-carrier protein] → H2O + trans-Hex-2-enoyl-[acyl-carrier protein]  (cytoplasm)
   MetaNetX MNXR68177

74. enoyl-[acyl-carrier-protein] reductase (NADH) (n-C6:0) (EAR60x), EC 1.3.1.9
   H+ + NADH + trans-Hex-2-enoyl-[acyl-carrier protein] → Hexanoyl-ACP (n-C6:0ACP) + NAD+  (cytoplasm)
   Genes: B429_RS0100975
   MetaNetX MNXR68780

75. 3-oxoacyl-[acyl-carrier-protein] synthase (n-C8:0) (3OAS80), EC 2.3.1.41
   H+ + Hexanoyl-ACP (n-C6:0ACP) + Malonyl-[acyl-carrier protein] → 3-Oxooctanoyl-[acyl-carrier protein] + acyl carrier protein + CO2  (cytoplasm)
   Genes: B429_RS0104010 and B429_RS0101010
   MetaNetX MNXR81386

76. 3-oxoacyl-[acyl-carrier-protein] reductase (n-C8:0) (3OAR80), EC 1.1.1.100
   3-Oxooctanoyl-[acyl-carrier protein] + H+ + NADPH ⇌ (R)-3-Hydroxyoctanoyl-[acyl-carrier protein] + NADP+  (cytoplasm)
   Genes: B429_RS0104000 or B429_RS0102220 or WP_017280509.1
   MetaNetX MNXR68191

77. 3-hydroxyacyl-[acyl-carrier-protein] dehydratase (n-C8:0) (3HAD80), EC 4.2.1.59
   (R)-3-Hydroxyoctanoyl-[acyl-carrier protein] → H2O + trans-Oct-2-enoyl-[acyl-carrier protein]  (cytoplasm)
   MetaNetX MNXR68178

78. enoyl-[acyl-carrier-protein] reductase (NADH) (n-C8:0) (EAR80x), EC 1.3.1.9
   H+ + NADH + trans-Oct-2-enoyl-[acyl-carrier protein] → NAD+ + Octanoyl-ACP (n-C8:0ACP)  (cytoplasm)
   Genes: B429_RS0100975
   MetaNetX MNXR68782

79. 3-oxoacyl-[acyl-carrier-protein] synthase (n-C10:0) (3OAS100), EC 2.3.1.41
   H+ + Malonyl-[acyl-carrier protein] + Octanoyl-ACP (n-C8:0ACP) → 3-Oxodecanoyl-[acyl-carrier protein] + acyl carrier protein + CO2  (cytoplasm)
   Genes: B429_RS0101010 and B429_RS0104010
   MetaNetX MNXR81380

80. 3-oxoacyl-[acyl-carrier-protein] reductase (n-C10:0) (3OAR100), EC 1.1.1.100
   3-Oxodecanoyl-[acyl-carrier protein] + H+ + NADPH ⇌ (R)-3-Hydroxydecanoyl-[acyl-carrier protein] + NADP+  (cytoplasm)
   Genes: B429_RS0104000 or B429_RS0102220 or WP_017280509.1
   MetaNetX MNXR68183

81. 3-hydroxyacyl-[acyl-carrier-protein] dehydratase (n-C10:0) (3HAD100), EC 4.2.1.59
   (R)-3-Hydroxydecanoyl-[acyl-carrier protein] → H2O + trans-Dec-2-enoyl-[acyl-carrier protein]  (cytoplasm)
   MetaNetX MNXR68167

82. enoyl-[acyl-carrier-protein] reductase (NADH) (n-C10:0) (EAR100x), EC 1.3.1.9
   H+ + NADH + trans-Dec-2-enoyl-[acyl-carrier protein] → Decanoyl-ACP (n-C10:0ACP) + NAD+  (cytoplasm)
   Genes: B429_RS0100975
   MetaNetX MNXR68768

83. 3-oxoacyl-[acyl-carrier-protein] synthase (n-C12:0) (3OAS120), EC 2.3.1.41
   Decanoyl-ACP (n-C10:0ACP) + H+ + Malonyl-[acyl-carrier protein] → 3-Oxododecanoyl-[acyl-carrier protein] + acyl carrier protein + CO2  (cytoplasm)
   Genes: B429_RS0101010 and B429_RS0104010
   MetaNetX MNXR81381

84. 3-oxoacyl-[acyl-carrier-protein] reductase (n-C12:0) (3OAR120), EC 1.1.1.100
   3-Oxododecanoyl-[acyl-carrier protein] + H+ + NADPH ⇌ (R)-3-Hydroxydodecanoyl-[acyl-carrier protein] + NADP+  (cytoplasm)
   Genes: B429_RS0102220 or B429_RS0104000 or WP_017280509.1
   MetaNetX MNXR68184

85. 3-hydroxyacyl-[acyl-carrier-protein] dehydratase (n-C12:0) (3HAD120), EC 4.2.1.59
   (R)-3-Hydroxydodecanoyl-[acyl-carrier protein] → H2O + trans-Dodec-2-enoyl-[acyl-carrier protein]  (cytoplasm)
   MetaNetX MNXR68168

86. enoyl-[acyl-carrier-protein] reductase (NADH) (n-C12:0) (EAR120x), EC 1.3.1.9
   H+ + NADH + trans-Dodec-2-enoyl-[acyl-carrier protein] → Dodecanoyl-ACP (n-C12:0ACP) + NAD+  (cytoplasm)
   Genes: B429_RS0100975
   MetaNetX MNXR68770

87. 3-oxoacyl-[acyl-carrier-protein] synthase (n-C14:0) (3OAS140), EC 2.3.1.41
   Dodecanoyl-ACP (n-C12:0ACP) + H+ + Malonyl-[acyl-carrier protein] → 3-Oxotetradecanoyl-[acyl-carrier protein] + acyl carrier protein + CO2  (cytoplasm)
   Genes: B429_RS0104010 and B429_RS0101010
   MetaNetX MNXR81382

88. 3-oxoacyl-[acyl-carrier-protein] reductase (n-C14:0) (3OAR140), EC 1.1.1.100
   3-Oxotetradecanoyl-[acyl-carrier protein] + H+ + NADPH ⇌ (R)-3-Hydroxytetradecanoyl-[acyl-carrier protein] + NADP+  (cytoplasm)
   Genes: B429_RS0102220 or B429_RS0104000 or WP_017280509.1
   MetaNetX MNXR68185

89. 3-hydroxyacyl-[acyl-carrier-protein] dehydratase (n-C14:0) (3HAD140), EC 4.2.1.59
   (R)-3-Hydroxytetradecanoyl-[acyl-carrier protein] → H2O + trans-Tetradec-2-enoyl-[acyl-carrier protein]  (cytoplasm)
   MetaNetX MNXR68170

90. enoyl-[acyl-carrier-protein] reductase (NADH) (n-C14:0) (EAR140x), EC 1.3.1.9
   H+ + NADH + trans-Tetradec-2-enoyl-[acyl-carrier protein] → Myristoyl-ACP (n-C14:0ACP) + NAD+  (cytoplasm)
   Genes: B429_RS0100975
   MetaNetX MNXR68773

91. 3-oxoacyl-[acyl-carrier-protein] synthase (n-C16:0) (3OAS160), EC 2.3.1.41
   H+ + Malonyl-[acyl-carrier protein] + Myristoyl-ACP (n-C14:0ACP) → 3-Oxohexadecanoyl-[acyl-carrier protein] + acyl carrier protein + CO2  (cytoplasm)
   Genes: B429_RS0104010 and B429_RS0101010
   MetaNetX MNXR81383

92. 3-oxoacyl-[acyl-carrier-protein] reductase (n-C16:0) (3OAR160), EC 1.1.1.100
   3-Oxohexadecanoyl-[acyl-carrier protein] + H+ + NADPH ⇌ R-3-hydroxypalmitoyl-[acyl-carrier protein] + NADP+  (cytoplasm)
   Genes: B429_RS0104000 or B429_RS0102220 or WP_017280509.1
   MetaNetX MNXR68186

93. 3-hydroxyacyl-[acyl-carrier-protein] dehydratase (n-C16:0) (3HAD160), EC 4.2.1.59
   R-3-hydroxypalmitoyl-[acyl-carrier protein] → H2O + trans-Hexadec-2-enoyl-[acyl-carrier protein]  (cytoplasm)
   MetaNetX MNXR68172

94. enoyl-[acyl-carrier-protein] reductase (NADH) (n-C16:0) (EAR160x), EC 1.3.1.9
   H+ + NADH + trans-Hexadec-2-enoyl-[acyl-carrier protein] → NAD+ + Palmitoyl-ACP (n-C16:0ACP)  (cytoplasm)
   Genes: B429_RS0100975
   MetaNetX MNXR74372

95. 3-oxoacyl-[acyl-carrier-protein] synthase (n-C18:0) (3OAS180), EC 2.3.1.41
   H+ + Malonyl-[acyl-carrier protein] + Palmitoyl-ACP (n-C16:0ACP) → 3-Oxooctadecanoyl-[acyl-carrier protein] + acyl carrier protein + CO2  (cytoplasm)
   Genes: B429_RS0101010 and B429_RS0104010
   MetaNetX MNXR79893

96. 3-oxoacyl-[acyl-carrier-protein] reductase (n-C18:0) (3OAR180), EC 1.1.1.100
   3-Oxooctadecanoyl-[acyl-carrier protein] + H+ + NADPH ⇌ (R)-3-Hydroxyoctadecanoyl-[acyl-carrier protein] + NADP+  (cytoplasm)
   Genes: B429_RS0102220 or B429_RS0104000
   MetaNetX MNXR27735

97. 3-hydroxyacyl-[acyl-carrier-protein] dehydratase (n-C18:0) (3HAD180), EC 4.2.1.59
   (R)-3-Hydroxyoctadecanoyl-[acyl-carrier protein] → H2O + trans-octadec-2-enoyl-[acyl-carrier protein]  (cytoplasm)
   MetaNetX MNXR27736

98. enoyl-[acyl-carrier-protein] reductase (NADH) (n-C18:0) (EAR180x), EC 1.3.1.9
   H+ + NADH + trans-octadec-2-enoyl-[acyl-carrier protein] → NAD+ + Octadecanoyl-ACP (n-C18:0ACP)  (cytoplasm)
   Genes: B429_RS0100975
   MetaNetX MNXR27738

99. Fatty Acid Synthase Polyunsaturated Fatty Acid Biosynthesis (r1314), EC 2.3.1.85
   3-Oxostearoyl-ACP + H+ + NADPH → 3-Hydroxystearoyl-ACP + NADP+  (cytoplasm)
   Genes: WP_017280509.1
   MetaNetX MNXR68187

Genes: B429_RS0104000, B429_RS0102220, WP_017280509.1, B429_RS0101010, B429_RS0104010, B429_RS0100975